One subsystem of KBase model GCF_000230275.1, a genome-scale metabolic model of Acidaminococcus intestini RyC-MR95: 22 reactions and 9 genes.
The model file names no subsystems; reactions are grouped by the subsystem or pathway that their identifiers have in BiGG, VMH, KEGG or MetaCyc, so a group may be only a fragment of its pathway.

1. biotin-carboxyl-carrier-protein:carbon-dioxide ligase (ADP-forming), EC 6.3.4.14
   ATP + H2CO3 + Holo-[carboxylase] <-> ADP + Phosphate + H+ + Carboxybiotin-carboxyl-carrier protein  (cytosol)
   Genes: ACIN_RS03755

2. [Acyl-carrier-protein] acetyltransferase
   CoA + H+ + hexadecanoyl-acp <-> Palmitoyl-CoA + ACP  (cytosol)
   Genes: ACIN_RS07830

3. Malonyl-CoA:[acyl-carrier-protein] S-malonyltransferase, EC 2.3.1.39, 2.3.1.85, 2.3.1.86
   H+ + Malonyl-CoA + ACP <-> CoA + Malonyl-acyl-carrierprotein-  (cytosol)
   Genes: ACIN_RS07830

4. butyryl-[acyl-carrier protein]:malonyl-[acyl-carrier-protein] C-acyltransferase (decarboxylating), EC 2.3.1.179, 2.3.1.180, 2.3.1.41
   Butyryl-ACP + Malonyl-acyl-carrierprotein- -> CO2 + 3-Oxohexanoyl-[acp] + ACP  (cytosol)
   Genes: ACIN_RS07810 and ACIN_RS07835

5. (3R)-3-Hydroxyhexanoyl-[acyl-carrier-protein]:NADP+ oxidoreductase, EC 1.1.1.100, 2.3.1.85, 2.3.1.86
   NADP + D-3-Hydroxyhexanoyl-[acp] <-> NADPH + 3-Oxohexanoyl-[acp]  (cytosol)
   Genes: ACIN_RS08390 and ACIN_RS07825 and ACIN_RS09050

6. acetyl-CoA:[acyl-carrier-protein] S-acetyltransferase, EC 2.3.1.179, 2.3.1.180, 2.3.1.38
   Acetyl-CoA + ACP <-> CoA + Acetyl-ACP  (cytosol)
   Genes: ACIN_RS07810 and ACIN_RS07835

7. Acyl-[acyl-carrier-protein]:malonyl-[acyl-carrier-protein] C-acyltransferase (decarboxylating), EC 2.3.1.179, 2.3.1.180, 2.3.1.41
   Malonyl-acyl-carrierprotein- + Acetyl-ACP -> CO2 + Acetoacetyl-ACP + ACP  (cytosol)
   Genes: ACIN_RS07810 and ACIN_RS07835

8. (3R)-3-Hydroxybutanoyl-[acyl-carrier protein]:NADP+ oxidoreductase, EC 1.1.1.100, 2.3.1.85, 2.3.1.86
   NADP + (R)-3-Hydroxybutanoyl-[acyl-carrier protein] <-> NADPH + Acetoacetyl-ACP  (cytosol)
   Genes: ACIN_RS08390 and ACIN_RS07825 and ACIN_RS09050

9. fatty-acyl-ACP synthase (n-C14:0ACP), mitochondrial
   H2O + 2 NADP + CO2 + Myristoyl-ACP + ACP -> 2 NADPH + 2 H+ + Dodecanoyl-ACP + Malonyl-acyl-carrierprotein-  (cytosol)

10. dodecanoyl-[acyl-carrier-protein]:malonyl-[acyl-carrier-protein] C-acyltransferase (decarboxylating), EC 2.3.1.179, 2.3.1.180, 2.3.1.41
   Dodecanoyl-ACP + Malonyl-acyl-carrierprotein- -> CO2 + 3-oxotetradecanoyl-acp + ACP  (cytosol)
   Genes: ACIN_RS07810 and ACIN_RS07835

11. (3R)-3-Hydroxytetradecanoyl-[acyl-carrier-protein]:NADP+ oxidoreductase, EC 1.1.1.100, 2.3.1.85, 2.3.1.86
   NADP + HMA <-> NADPH + 3-oxotetradecanoyl-acp  (cytosol)
   Genes: ACIN_RS08390 and ACIN_RS07825 and ACIN_RS09050

12. hexanoyl-[acyl-carrier protein]:malonyl-[acyl-carrier-protein] C-acyltransferase (decarboxylating), EC 2.3.1.179, 2.3.1.180, 2.3.1.41
   H+ + Hexanoyl-ACP + Malonyl-acyl-carrierprotein- -> CO2 + 3-oxooctanoyl-acp + ACP  (cytosol)
   Genes: ACIN_RS07810 and ACIN_RS07835

13. (3R)-3-Hydroxyoctanoyl-[acyl-carrier-protein]:NADP+ oxidoreductase, EC 1.1.1.100, 2.3.1.85, 2.3.1.86
   NADP + (R)-3-Hydroxyoctanoyl-[acyl-carrier protein] <-> NADPH + H+ + 3-oxooctanoyl-acp  (cytosol)
   Genes: ACIN_RS08390 and ACIN_RS07825 and ACIN_RS09050

14. Decanoyl-[acyl-carrier protein]:malonyl-[acyl-carrier-protein] C-acyltransferase (decarboxylating), EC 2.3.1.179, 2.3.1.180, 2.3.1.41
   Decanoyl-ACP + Malonyl-acyl-carrierprotein- -> CO2 + 3-oxododecanoyl-acp + ACP  (cytosol)
   Genes: ACIN_RS07810 and ACIN_RS07835

15. (3R)-3-Hydroxydodecanoyl-[acyl-carrier-protein]:NADP+ oxidoreductase, EC 1.1.1.100, 2.3.1.85, 2.3.1.86
   NADP + D-3-Hydroxydodecanoyl-[acp] <-> NADPH + 3-oxododecanoyl-acp  (cytosol)
   Genes: ACIN_RS08390 and ACIN_RS07825 and ACIN_RS09050

16. Tetradecanoyl-[acyl-carrier protein]:malonyl-[acyl-carrier-protein] C-acyltransferase (decarboxylating), EC 2.3.1.179, 2.3.1.180, 2.3.1.41
   Myristoyl-ACP + Malonyl-acyl-carrierprotein- -> CO2 + 3-oxohexadecanoyl-acp + ACP  (cytosol)
   Genes: ACIN_RS07810 and ACIN_RS07835

17. (3R)-3-Hydroxypalmitoyl-[acyl-carrier-protein]:NADP+ oxidoreductase, EC 1.1.1.100, 2.3.1.85, 2.3.1.86
   NADP + R-3-hydroxypalmitoyl-acyl-carrierprotein- <-> NADPH + 3-oxohexadecanoyl-acp  (cytosol)
   Genes: ACIN_RS08390 and ACIN_RS07825 and ACIN_RS09050

18. Octanoyl-[acyl-carrier protein]:malonyl-[acyl-carrier-protein] C-acyltransferase (decarboxylating), EC 2.3.1.179, 2.3.1.180, 2.3.1.41
   Octanoyl-ACP + Malonyl-acyl-carrierprotein- -> CO2 + 3-oxodecanoyl-acp + ACP  (cytosol)
   Genes: ACIN_RS07810 and ACIN_RS07835

19. (3R)-3-Hydroxydecanoyl-[acyl-carrier-protein]:NADP+ oxidoreductase, EC 1.1.1.100, 2.3.1.85, 2.3.1.86
   NADP + (R)-3-Hydroxydecanoyl-[acyl-carrier protein] <-> NADPH + H+ + 3-oxodecanoyl-acp  (cytosol)
   Genes: ACIN_RS08390 and ACIN_RS07825 and ACIN_RS09050

20. fatty-acid--CoA ligase (hexadecenoate), peroxisomal
   ATP + CoA + hexadecenoate -> PPi + AMP + Hexadecenoyl-CoA  (cytosol)
   Genes: ACIN_RS02120 and ACIN_RS01025

21. Palmitate:CoA ligase (AMP-forming), EC 6.2.1.3
   ATP + CoA + Palmitate -> PPi + AMP + H+ + Palmitoyl-CoA  (cytosol)
   Genes: ACIN_RS02120 and ACIN_RS01025

22. Myristicoyl-CoA desaturase (n-C14:0CoA -> n-C14:1CoA)
   2 H2O + NADP + Tetradecenoyl-CoA -> NADPH + O2 + 2 H+ + Myristoyl-CoA  (cytosol)

Subsystem: Fatty acid biosynthesis